lane122s000606_bin.1.o (franciscozorrilla/soil_auxo): Murein Recycling
Organism: an organism or community that the file does not name
25 reactions and 15 genes.
The model file names no subsystems; reactions are grouped by the subsystem or pathway that their identifiers have in BiGG, VMH, KEGG or MetaCyc, so a group may be only a fragment of its pathway.

- H2O + Three disacharide linked murein units (tetrapeptide crosslinked tetrapeptide (A2pm->D-ala) & tetrapeptide corsslinked tetrapeptide (A2pm->D-ala)) (middle of chain) => Three disacharide linked murein units (tetrapeptide crosslinked tetrapeptide (A2pm->D-ala), one uncrosslinked tetrapaptide) (middle of chain) in the periplasm. Murein D,D-endopeptidase (murein4px4px4p) (periplasm), no gene assigned.
- Three disacharide linked murein units (tetrapeptide crosslinked tetrapeptide (A2pm->D-ala), one uncrosslinked tetrapaptide) (middle of chain) => N-Acetyl-D-glucosamine(anhydrous)N-Acetylmuramyl-tetrapeptide + Two disacharide linked murein units, tetrapeptide corsslinked tetrapeptide (A2pm->D-ala) (middle of chain) in the periplasm. Murein lytic transglycosylase (murein4px4p4p) (periplasm), encoded by k141_152409_flag_1_multi_4_0000_len_3995_2 or k141_201032_flag_1_multi_3_0000_len_5568_6 or k141_42852_flag_1_multi_3_0000_len_3290_1.
- N-Acetyl-D-glucosamine(anhydrous)N-Acetylmuramyl-tetrapeptide + H2O => L-alanine-D-glutamate-meso-2,6-diaminoheptanedioate-D-alanine + N-Acetyl-D-glucosamine(anhydrous)N-Acetylmuramic acid in the periplasm. N-Acetyl-D-glucosamine(anhydrous)N-Acetylmuramyl-tetrapeptide amidase (periplasm), no gene assigned.
- L-alanine-D-glutamate-meso-2,6-diaminoheptanedioate-D-alanine + H2O => L-alanine-D-glutamate-meso-2,6-diaminoheptanedioate + D-Alanine in the periplasm. Tetrapeptide L,D-carboxypeptidase (periplasm), no gene assigned.
- L-alanine-D-glutamate-meso-2,6-diaminoheptanedioate [periplasm] + ATP [cytosol] + H2O [cytosol] => L-alanine-D-glutamate-meso-2,6-diaminoheptanedioate [cytosol] + ADP [cytosol] + H+ [cytosol] + Phosphate [cytosol]. Tripeptide (LalaDgluMdap) transport via ABC system (periplasm), no gene assigned.
- L-alanine-D-glutamate-meso-2,6-diaminoheptanedioate + H2O => Meso-2,6-Diaminoheptanedioate + L-alanine-D-glutamate in the cytosol. L-alanyl-gamma-D-glutamyl-meso-diaminopimelate hydrolase, no gene assigned.
- L-alanine-D-glutamate <=> L-alanine-L-glutamate in the cytosol. L-alanyl-gamma-glutamate epimerase (EC 5.1.1.20), encoded by k141_102087_flag_1_multi_2_0000_len_2185_4.
- L-alanine-L-glutamate + H2O => L-Alanine + L-Glutamate in the cytosol. L-alanyl-gamma-L-glutamate peptidase (EC 3.4.13.18), no gene assigned.
- L-alanine-D-glutamate-meso-2,6-diaminoheptanedioate + ATP + UDP-N-acetylmuramate => ADP + H+ + Phosphate + UDP-N-acetylmuramoyl-L-alanyl-D-gamma-glutamyl-meso-2,6-diaminopimelate in the cytosol. UDP-N-acetylmuramate:L-alanyl-gamma-D-glutamyl-meso-diaminopimelate ligase, no gene assigned.
- N-Acetyl-D-glucosamine(anhydrous)N-Acetylmuramic acid [periplasm] + H+ [periplasm] => N-Acetyl-D-glucosamine(anhydrous)N-Acetylmuramic acid [cytosol] + H+ [cytosol]. GlcNAc-anhMurNAc transport in via proton symport (periplasm), encoded by k141_308019_flag_1_multi_3_0000_len_1901_1.
- N-Acetyl-D-glucosamine(anhydrous)N-Acetylmuramic acid + H2O => N-Acetyl-D-glucosamine + 1,6-anhydrous-N-Acetylmuramate in the cytosol. N-Acetyl-D-glucosamine(anhydrous)N-Acetylmuramyl beta -1,4-N-acetylglucosaminidase, encoded by k141_21446_flag_1_multi_4_0000_len_3525_5 or k141_36351_flag_1_multi_2_0000_len_1729_1.
- N-Acetyl-D-glucosamine + ATP => N-Acetyl-D-glucosamine 6-phosphate + ADP + H+ in the cytosol. N-acetylglucosamine kinase (EC 2.7.1.59), no gene assigned.
- 1,6-anhydrous-N-Acetylmuramate + ATP + H2O => N-acetylmuramate 6-phosphate + ADP + H+ in the cytosol. 1,6-anhydrous-N-Acetylmuramate kinase, encoded by k141_182967_flag_1_multi_3_0000_len_9870_5.
- N-Acetyl-D-glucosamine(anhydrous)N-Acetylmuramyl-tetrapeptide [periplasm] + H+ [periplasm] => N-Acetyl-D-glucosamine(anhydrous)N-Acetylmuramyl-tetrapeptide [cytosol] + H+ [cytosol]. GlcNAc-anhMurNAc tetrapeptide transport in via proton symport (periplasm), encoded by k141_308019_flag_1_multi_3_0000_len_1901_1.
- N-Acetyl-D-glucosamine(anhydrous)N-Acetylmuramyl-tetrapeptide + H2O => N-Acetyl-D-glucosamine + 1,6-anhydrous-N-Acetylmuramyl-tetrapeptide in the cytosol. N-Acetyl-D-glucosamine(anhydrous)N-Acetylmuramyl-tetrapeptide beta -1,4-N-acetylglucosaminidase, encoded by k141_21446_flag_1_multi_4_0000_len_3525_5 or k141_36351_flag_1_multi_2_0000_len_1729_1.
- 1,6-anhydrous-N-Acetylmuramyl-tetrapeptide + H2O => D-Alanine + 1,6-anhydrous-N-Acetylmuramyl-tripeptide in the cytosol. Anhydrous-N-Acetylmuramyl-tetrapeptide L,D-carboxypeptidase, no gene assigned.
- 1,6-anhydrous-N-Acetylmuramyl-tripeptide + H2O => L-alanine-D-glutamate-meso-2,6-diaminoheptanedioate + 1,6-anhydrous-N-Acetylmuramate in the cytosol. Anhydrous-N-Acetylmuramyl-tripeptide amidase, no gene assigned.
- H2O + Two disacharide linked murein units, tetrapeptide corsslinked tetrapeptide (A2pm->D-ala) (middle of chain) => Two linked disacharide tetrapeptide murein units (uncrosslinked, middle of chain) in the periplasm. Murein D,D-endopeptidase (murein4px4p) (periplasm), no gene assigned.
- Two linked disacharide tetrapeptide murein units (uncrosslinked, middle of chain) => 2 N-Acetyl-D-glucosamine(anhydrous)N-Acetylmuramyl-tetrapeptide in the periplasm. Murein lytic transglycosylase (murein4p4p) (periplasm), encoded by k141_152409_flag_1_multi_4_0000_len_3995_2 or k141_201032_flag_1_multi_3_0000_len_5568_6 or k141_42852_flag_1_multi_3_0000_len_3290_1.
- H2O + Two disacharide linked murein units, tripeptide crosslinked tripeptide (A2pm->A2pm) (middle of chain) => Two linked disacharide tripeptide murein units (uncrosslinked, middle of chain) in the periplasm. Murein L,D-endopeptidase (murein3px3p) (periplasm), encoded by k141_164475_flag_1_multi_2_0000_len_1603_1 or k141_25752_flag_1_multi_2_0000_len_2428_1 or k141_25752_flag_1_multi_2_0000_len_2428_2 or k141_383061_flag_1_multi_4_0000_len_4772_2 or k141_463335_flag_1_multi_2_0000_len_3235_4 or k141_509228_flag_1_multi_1_9949_len_3644_3 or k141_702541_flag_1_multi_3_0000_len_5960_6.
- Two linked disacharide tripeptide murein units (uncrosslinked, middle of chain) => 2 N-Acetyl-D-glucosamine(anhydrous)N-Acetylmuramyl-tripeptide in the periplasm. Murein lytic transglycosylase (murein3p3p) (periplasm), encoded by k141_152409_flag_1_multi_4_0000_len_3995_2 or k141_201032_flag_1_multi_3_0000_len_5568_6 or k141_42852_flag_1_multi_3_0000_len_3290_1.
- N-Acetyl-D-glucosamine(anhydrous)N-Acetylmuramyl-tripeptide [periplasm] + H+ [periplasm] => N-Acetyl-D-glucosamine(anhydrous)N-Acetylmuramyl-tripeptide [cytosol] + H+ [cytosol]. GlcNAc-anhMurNAc tripeptide transport in via proton symport (periplasm), encoded by k141_308019_flag_1_multi_3_0000_len_1901_1.
- N-Acetyl-D-glucosamine(anhydrous)N-Acetylmuramyl-tripeptide + H2O => N-Acetyl-D-glucosamine + 1,6-anhydrous-N-Acetylmuramyl-tripeptide in the cytosol. N-Acetyl-D-glucosamine(anhydrous)N-Acetylmuramyl-tripeptide beta -1,4-N-acetylglucosaminidase, encoded by k141_21446_flag_1_multi_4_0000_len_3525_5 or k141_36351_flag_1_multi_2_0000_len_1729_1.
- H2O + Two disacharide linked murein units, pentapeptide corsslinked tripeptide (A2pm->A2pm) (middle of chain) => Two linked disacharide pentapeptide and tripeptide murein units (uncrosslinked, middle of chain) in the periplasm. Murein L,D-endopeptidase (murein5px3p) (periplasm), encoded by k141_164475_flag_1_multi_2_0000_len_1603_1 or k141_25752_flag_1_multi_2_0000_len_2428_1 or k141_25752_flag_1_multi_2_0000_len_2428_2 or k141_383061_flag_1_multi_4_0000_len_4772_2 or k141_463335_flag_1_multi_2_0000_len_3235_4 or k141_509228_flag_1_multi_1_9949_len_3644_3 or k141_702541_flag_1_multi_3_0000_len_5960_6.
- Two linked disacharide tetrapeptide and tripeptide murein units (uncrosslinked, middle of chain) => N-Acetyl-D-glucosamine(anhydrous)N-Acetylmuramyl-tripeptide + N-Acetyl-D-glucosamine(anhydrous)N-Acetylmuramyl-tetrapeptide in the periplasm. Murein lytic transglycosylase (murein4p3p) (periplasm), encoded by k141_152409_flag_1_multi_4_0000_len_3995_2 or k141_201032_flag_1_multi_3_0000_len_5568_6 or k141_42852_flag_1_multi_3_0000_len_3290_1.

Genes: k141_21446_flag_1_multi_4_0000_len_3525_5, k141_36351_flag_1_multi_2_0000_len_1729_1, k141_308019_flag_1_multi_3_0000_len_1901_1, k141_102087_flag_1_multi_2_0000_len_2185_4, k141_182967_flag_1_multi_3_0000_len_9870_5, k141_164475_flag_1_multi_2_0000_len_1603_1, k141_25752_flag_1_multi_2_0000_len_2428_1, k141_25752_flag_1_multi_2_0000_len_2428_2, k141_383061_flag_1_multi_4_0000_len_4772_2, k141_463335_flag_1_multi_2_0000_len_3235_4, k141_509228_flag_1_multi_1_9949_len_3644_3, k141_702541_flag_1_multi_3_0000_len_5960_6, k141_152409_flag_1_multi_4_0000_len_3995_2, k141_201032_flag_1_multi_3_0000_len_5568_6, k141_42852_flag_1_multi_3_0000_len_3290_1